One subsystem of 16bestgem Thalassiosira pseudonana, a genome-scale metabolic model of Thalassiosira pseudonana: 6 reactions and 14 genes.

1. branched-chain amino acid aminotransferase
   L-isoleucine + 2-oxoglutarate <=> L-glutamate + (3S)-3-methyl-2-oxopentanoate  (cytosol)
   Genes: (THAPSDRAFT_35186) or (THAPSDRAFT_33194) or (THAPSDRAFT_20816 and THAPSDRAFT_260934) or (THAPSDRAFT_21813)

2. RXN-15121
   (2Z)-2-aminobut-2-enoate => 2-iminobutanoate  (cytosol)

3. RXN-15123
   2-iminobutanoate + H2O + H+ => 2-oxobutanoate + ammonium  (cytosol)
   Genes: (THAPSDRAFT_33437) or (THAPSDRAFT_36273)

4. 2-aceto-2-hydroxy-butyrate synthase
   H+ + pyruvate + 2-oxobutanoate => (S)-2-aceto-2-hydroxybutanoate + CO2  (cytosol)
   Genes: (THAPSDRAFT_262880 and THAPSDRAFT_264767 and THAPSDRAFT_23175) or (THAPSDRAFT_3660) or (THAPSDRAFT_23175)

5. ketol-acid reductoisomerase (2-Acetolactate)
   H+ + (S)-2-aceto-2-hydroxybutanoate + NADPH => (R)-2,3-dihydroxy-3-methylpentanoate + NADP+  (cytosol)
   Genes: (THAPSDRAFT_21129) or (THAPSDRAFT_23228)

6. 2,3-Dihydroxy-3-methylvalerate dehydratase
   (R)-2,3-dihydroxy-3-methylpentanoate => (3S)-3-methyl-2-oxopentanoate + H2O  (cytosol)
   Genes: THAPSDRAFT_27997

Subsystem: L-isoleucine biosynthesis I (from threonine)